15-epi-lipoxin biosynthesis in Nostoc punctiforme
Subsystem of Nostoc-punctiforme (paromita98/RECONSTRUCTION-OF-GENOME-SCALE-METABOLIC-MODEL), a genome-scale metabolic model of Nostoc punctiforme. It holds 3 reactions and 2 genes.

reaction | equation | compartment | EC | gene rule | PMID
Arachidonate:oxygen 5-oxidoreductase | O2 + Arachidonate => 5(S)-HPETE | cytosol | 1.13.11.34 | NC_010628_1_664125_662707 or NC_010628_1_8104099_8105916 | -
arachidonate:oxygen 5-oxidoreductase | 5(S)-HPETE => H2O + LTA4 | cytosol | 1.13.11.34 | NC_010628_1_664125_662707 or NC_010628_1_8104099_8105916 | -
Arachidonate 5-lipoxygenase | O2 + Arachidonate => H2O + LTA4 | cytosol | 1.13.11.34 | NC_010628_1_664125_662707 or NC_010628_1_8104099_8105916 | -

Genes: NC_010628_1_664125_662707, NC_010628_1_8104099_8105916